Path2Models BMID000000142024: beta-Alanine metabolism
Organism: Helicobacter pylori (strain P12)
3 reactions and 5 genes.
The model assigns no subsystems; reactions are grouped by the KEGG pathway of their KEGG reaction, so a group may be only a fragment of its pathway. Arrows are two-way because the pipeline did not curate directions.

1. S-adenosylmethioninamine:spermidine 3-aminopropyltransferase, EC 2.5.1.16, 2.5.1.22
   H(+) + 5'-S-methyl-5'-thioadenosine + spermine(4+) <=> spermidine(3+) + S-adenosylmethioninaminium  (intracellular)
   Genes: HPP12_0839
   KEGG R02869

2. (R)-Pantoate:beta-alanine ligase (AMP-forming), EC 6.3.2.1
   H(+) + diphosphate(3-) + AMP + (R)-pantothenate <=> beta-alanine zwitterion + ATP + (R)-pantoate  (intracellular)
   Genes: HPP12_0006 or MetaCyc_GJ8D_6_MONOMER
   KEGG R02473

3. L-aspartate 1-carboxy-lyase (beta-alanine-forming), EC 4.1.1.11, 4.1.1.15
   H(+) + L-aspartate(1-) <=> CO(2) + beta-alanine zwitterion  (intracellular)
   Genes: HPP12_0030 or MetaCyc_GJ8D_35_MONOMER
   KEGG R00489

Genes: HPP12_0839, HPP12_0006, MetaCyc_GJ8D_6_MONOMER, HPP12_0030, MetaCyc_GJ8D_35_MONOMER